A KEGG organism pathway
Organism: Candidatus Cytomitobacter primus (Prokaryotes > Bacteria > Alphaproteobacteria > Cytomitobacter)
The steps and any description are KEGG's general ones. This genome's genes are matched to them by orthology.

Reaction sequence 1 (genes listed for only part of it)
Step 1: L-Aspartate => 4-Phospho-L-aspartate. ATP + L-Aspartate <=> ADP + 4-Phospho-L-aspartate (R00480, EC 2.7.2.4). Catalysed by aspartate kinase: FZC34_01175.
Step 2: 4-Phospho-L-aspartate => L-Aspartate 4-semialdehyde. L-Aspartate 4-semialdehyde + Orthophosphate + NADP+ <=> 4-Phospho-L-aspartate + NADPH + H+ (R02291, EC 1.2.1.11). Catalysed by aspartate-semialdehyde dehydrogenase: FZC34_02590.
Step 3: L-Aspartate 4-semialdehyde => (2S,4S)-4-Hydroxy-2,3,4,5-tetrahydrodipicolinate. L-Aspartate 4-semialdehyde + Pyruvate <=> (2S,4S)-4-Hydroxy-2,3,4,5-tetrahydrodipicolinate + H2O (R10147, EC 4.3.3.7). Catalysed by 4-hydroxy-tetrahydrodipicolinate synthase: FZC34_00110.
Step 4: (2S,4S)-4-Hydroxy-2,3,4,5-tetrahydrodipicolinate => 2,3,4,5-Tetrahydrodipicolinate. 2,3,4,5-Tetrahydrodipicolinate + NAD+ + H2O <=> (2S,4S)-4-Hydroxy-2,3,4,5-tetrahydrodipicolinate + NADH + H+ (R04198, EC 1.17.1.8). Catalysed by 4-hydroxy-tetrahydrodipicolinate reductase: FZC34_02600. Alternatively: 2,3,4,5-Tetrahydrodipicolinate + NADP+ + H2O <=> (2S,4S)-4-Hydroxy-2,3,4,5-tetrahydrodipicolinate + NADPH + H+ (R04199, EC 1.17.1.8). Catalysed by 4-hydroxy-tetrahydrodipicolinate reductase: FZC34_02600.
Step 5: 2,3,4,5-Tetrahydrodipicolinate => N-Succinyl-2-L-amino-6-oxoheptanedioate. Succinyl-CoA + 2,3,4,5-Tetrahydrodipicolinate + H2O <=> CoA + N-Succinyl-2-L-amino-6-oxoheptanedioate (R04365, EC 2.3.1.117). Catalysed by 2,3,4,5-tetrahydropyridine-2,6-dicarboxylate N-succinyltransferase: FZC34_01930.
Step 6: N-Succinyl-2-L-amino-6-oxoheptanedioate => N-Succinyl-LL-2,6-diaminoheptanedioate. Reaction R04475. No gene is listed for this step.
Step 7: N-Succinyl-LL-2,6-diaminoheptanedioate => LL-2,6-Diaminoheptanedioate. N-Succinyl-LL-2,6-diaminoheptanedioate + H2O <=> Succinate + LL-2,6-Diaminoheptanedioate (R02734, EC 3.5.1.18). Catalysed by succinyl-diaminopimelate desuccinylase: dapE (FZC34_01170).
Step 8: LL-2,6-Diaminoheptanedioate <=> meso-2,6-Diaminoheptanedioate (R02735, EC 5.1.1.7). Catalysed by diaminopimelate epimerase: dapF (FZC34_01955).
Step 9: meso-2,6-Diaminoheptanedioate => L-Lysine. Reaction R00451. No gene is listed for this step.

Reaction sequence 2 (genes listed for only part of it)
Step 1: D-Fructose 6-phosphate + D-Glyceraldehyde 3-phosphate <=> D-Erythrose 4-phosphate + D-Xylulose 5-phosphate (R01067, EC 2.2.1.1). Catalysed by transketolase: FZC34_02800.
Step 2: D-Erythrose 4-phosphate + D-Fructose 6-phosphate <=> Sedoheptulose 7-phosphate + D-Glyceraldehyde 3-phosphate. Sedoheptulose 7-phosphate + D-Glyceraldehyde 3-phosphate <=> D-Erythrose 4-phosphate + D-Fructose 6-phosphate (R08575, EC 2.2.1.2). Catalysed by transaldolase: FZC34_01375.
Step 3: Sedoheptulose 7-phosphate + D-Glyceraldehyde 3-phosphate <=> D-Ribose 5-phosphate + D-Xylulose 5-phosphate (R01641, EC 2.2.1.1). Catalysed by transketolase: FZC34_02800.
Step 4: D-Xylulose 5-phosphate <=> D-Ribulose 5-phosphate. Reaction R01529. No gene is listed for this step.
Step 5: D-Ribulose 5-phosphate <=> D-Ribose 5-phosphate. D-Ribose 5-phosphate <=> D-Ribulose 5-phosphate (R01056, EC 5.3.1.6). Catalysed by ribose 5-phosphate isomerase B: FZC34_01380.

Further reactions
  Glycerone phosphate <=> D-Glyceraldehyde 3-phosphate. D-Glyceraldehyde 3-phosphate <=> Glycerone phosphate (R01015, EC 5.3.1.1). Catalysed by triosephosphate isomerase (TIM): FZC34_01880.
  3-Phosphonooxypyruvate <=> O-Phospho-L-serine. O-Phospho-L-serine + 2-Oxoglutarate <=> 3-Phosphonooxypyruvate + L-Glutamate (R04173, EC 2.6.1.52). Catalysed by phosphoserine aminotransferase: FZC34_01420.
  Glycine <=> L-Serine. 5,10-Methylenetetrahydrofolate + Glycine + H2O <=> Tetrahydrofolate + L-Serine (R00945, EC 2.1.2.1). Catalysed by glycine hydroxymethyltransferase: FZC34_00520.

This pathway is Biosynthesis of amino acids - Candidatus Cytomitobacter primus.
KEGG pathway cpri01230
Class: Pathway map
